bin_41 (msysbio/microbetag): Ubiquinone and other terpenoid-quinone biosynthesis
Organism: an organism or community that the file does not name
15 reactions and 22 genes.
The model file names no subsystems; reactions are grouped by the subsystem or pathway that their identifiers have in BiGG, VMH, KEGG or MetaCyc, so a group may be only a fragment of its pathway.

1. L-Tyrosine:2-oxoglutarate aminotransferase, EC 2.6.1.1, 2.6.1.5, 2.6.1.57
   2-Oxoglutarate + L-Tyrosine ⇌ L-Glutamate + p-hydroxyphenylpyruvate  (cytosol)
   Genes: bin_41.peg.7862 or bin_41.peg.1595 or bin_41.peg.3347 or bin_41.peg.6721 or bin_41.peg.6984 or bin_41.peg.6724 or bin_41.peg.2559 or bin_41.peg.6744 or bin_41.peg.7764 or bin_41.peg.2692 or bin_41.peg.7110 or bin_41.peg.6880

2. 4-Hydroxyphenylpyruvate:oxygen oxidoreductase (hydroxylating,decarboxylating), EC 1.13.11.27
   O2 + p-hydroxyphenylpyruvate → CO2 + Homogentisate  (cytosol)
   Genes: bin_41.peg.3076

3. Chorismate hydroxymutase, EC 5.4.4.2, 5.4.99.6
   Chorismate ⇌ Isochorismate  (cytosol)
   Genes: bin_41.peg.7005 or bin_41.peg.7005

4. 2-succinyl-5-enolpyruvyl-6-hydroxy-3-cyclohexene-1-carboxylate synthase, EC 2.2.1.9
   2-Oxoglutarate + H+ + Isochorismate → CO2 + 2-Succinyl-5-enolpyruvyl-6-hydroxy-3-cyclohexene-1-carboxylate  (cytosol)
   Genes: bin_41.peg.7004

5. 2-succinyl-6-hydroxy-2,4-cyclohexadiene-1-carboxylate synthase, EC 4.2.99.20
   2-Succinyl-5-enolpyruvyl-6-hydroxy-3-cyclohexene-1-carboxylate → SHCHC + Pyruvate  (cytosol)
   Genes: bin_41.peg.7003

6. (1R,6R)-6-hydroxy-2-succinylcyclohexa-2,4-diene-1-carboxylate hydrolyase (2-succinylbenzoate-forming), EC 4.2.1.113
   SHCHC → H2O + Succinylbenzoate  (cytosol)
   Genes: bin_41.peg.7000

7. O-Succinylbenzoate:CoA ligase (AMP-forming), EC 6.2.1.26
   Succinylbenzoate + ATP + CoA → PPi + AMP + H+ + Succinylbenzoyl-CoA  (cytosol)
   Genes: bin_41.peg.3358

8. 4-(2-carboxyphenyl)-4-oxobutanoyl-CoA dehydratase (cyclizing), EC 4.1.3.36
   H+ + Succinylbenzoyl-CoA → 1,4-Dihydroxy-2-naphthoyl-CoA + H2O  (cytosol)
   Genes: bin_41.peg.7001

9. chorismate pyruvate-lyase (4-hydroxybenzoate-forming), EC 4.1.3.40
   Chorismate → Pyruvate + 4-Hydroxybenzoate  (cytosol)

10. all-trans-octaprenyl-diphosphate:4-hydroxybenzoate 3-octaprenyltransferase, EC 2.5.1.-, 2.5.1.39
   4-Hydroxybenzoate + Farnesylfarnesylgeraniol → PPi + H+ + 3-Octaprenyl-4-hydroxybenzoate  (cytosol)

11. 3-octaprenyl-4-hydroxybenzoate carboxy-lyase, EC 4.1.1.-
   3-Octaprenyl-4-hydroxybenzoate + H+ → 2-Octaprenylphenol + CO2  (cytosol)
   Genes: bin_41.peg.1459

12. rxn03394, EC 1.14.13.-
   NADPH + O2 + H+ + 2-Octaprenylphenol → 2-Octaprenyl-6-hydroxyphenol + H2O + NADP  (cytosol)
   Genes: bin_41.peg.5584

13. rxn03396, EC 1.14.13.-
   2-Octaprenyl-6-methoxyphenol + NADPH + O2 → H2O + NADP + H+ + 2-Octaprenyl-6-methoxy-1,4-benzoquinone  (cytosol)

14. rxn03397_c0, EC 2.1.1.201
   2-Octaprenyl-6-methoxy-1,4-benzoquinone + S-Adenosyl-L-methionine → 2-Octaprenyl-3-methyl-6-methoxy-1,4-benzoquinone + S-Adenosyl-homocysteine + H+  (cytosol)
   Genes: bin_41.peg.4244

15. 2-Octaprenyl-3-methyl-6-methoxy-1,4-benzoquinone ,NADPH2:oxygen oxidoreductase, EC 1.14.13.-
   NADPH + O2 + H+ + 2-Octaprenyl-3-methyl-6-methoxy-1,4-benzoquinone → 2-Octaprenyl-3-methyl-5-hydroxy-6-methoxy-1,4-benzoquinone + H2O + NADP  (cytosol)

Genes: bin_41.peg.4244, bin_41.peg.7003, bin_41.peg.7862, bin_41.peg.1595, bin_41.peg.3347, bin_41.peg.6721, bin_41.peg.6984, bin_41.peg.6724, bin_41.peg.2559, bin_41.peg.6744, bin_41.peg.7764, bin_41.peg.2692, bin_41.peg.7110, bin_41.peg.6880, bin_41.peg.3076, bin_41.peg.1459, bin_41.peg.7004, bin_41.peg.7001, bin_41.peg.5584, bin_41.peg.3358, bin_41.peg.7005, bin_41.peg.7000